Cardiolipin Biosynthesis CL(16:1(9Z)/20:4(5Z,8Z,11Z,14Z)/22:6(4Z,7Z,10Z,13Z,16Z,19Z)/22:6(4Z,7Z,10Z,13Z,16Z,19Z)) (SMP0027806, PW028683)

Organism: Homo sapiens
Category: Metabolic

Summary
Cardiolipin (CL) is an important component of the inner mitochondrial membrane where it constitutes about 20% of the total lipid composition. It is essential for the optimal function of numerous enzymes that are involved in mitochondrial energy metabolism. (Wikipedia) Cardiolipin biosynthesis occurs mainly in the mitochondria, but there also exists an alternative synthesis route for CDP-diacylglycerol that takes place in the endoplasmic reticulum. This second route may supplement this pathway. All membrane-localized enzymes are coloured dark green in the image. First, dihydroxyacetone phosphate (or glycerone phosphate) from glycolysis is used by the cytosolic enzyme glycerol-3-phosphate dehydrogenase [NAD(+)] to synthesize sn-glycerol 3-phosphate. Second, the mitochondrial outer membrane enzyme glycerol-3-phosphate acyltransferase esterifies an acyl-group to the sn-1 position of sn-glycerol 3-phosphate to form 1-acyl-sn-glycerol 3-phosphate (lysophosphatidic acid or LPA). Third, the enzyme 1-acyl-sn-glycerol-3-phosphate acyltransferase converts LPA into phosphatidic acid (PA or 1,2-diacyl-sn-glycerol 3-phosphate) by esterifying an acyl-group to the sn-2 position of the glycerol backbone. PA is then transferred to the inner mitochondrial membrane to continue cardiolipin synthesis. Fourth, magnesium-dependent phosphatidate cytidylyltransferase catalyzes the conversion of PA into CDP-diacylglycerol. Fifth, CDP-diacylglycerol--glycerol-3-phosphate 3-phosphatidyltransferase synthesizes phosphatidylglycerophosphate (PGP). Sixth, phosphatidylglycerophosphatase and protein-tyrosine phosphatase dephosphorylates PGP to form phosphatidylglycerol (PG). Last, cardiolipin synthase catalyzes the synthesis of cardiolipin by transferring a phosphatidyl group from a second CDP-diacylglycerol to PG. It requires a divalent metal cation cofactor.

Proteins
Phosphatidate cytidylyltransferase 2 (CDS2, O95674); Cardiolipin synthase (CRLS1, Q9UJA2); CDP-diacylglycerol--glycerol-3-phosphate 3-phosphatidyltransferase, mitochondrial (PGS1, Q32NB8); Glycerol-3-phosphate acyltransferase 1, mitochondrial (GPAM, Q9HCL2); Glycerol-3-phosphate dehydrogenase [NAD(+)], cytoplasmic (GPD1, P21695); Phosphatidylglycerophosphatase and protein-tyrosine phosphatase 1 (PTPMT1, Q8WUK0); 1-acyl-sn-glycerol-3-phosphate acyltransferase epsilon (AGPAT5, Q9NUQ2)

Metabolites
Arachidonyl-CoA; CDP-DG(16:1(9Z)/20:4(5Z,8Z,11Z,14Z)); CDP-DG(22:6(4Z,7Z,10Z,13Z,16Z,19Z)/22:6(4Z,7Z,10Z,13Z,16Z,19Z)); CL(16:1(9Z)/20:4(5Z,8Z,11Z,14Z)/22:6(4Z,7Z,10Z,13Z,16Z,19Z)/22:6(4Z,7Z,10Z,13Z,16Z,19Z)); Coenzyme A; Cytidine monophosphate; Cytidine triphosphate; Dihydroxyacetone phosphate; Glycerol 3-phosphate; Hydrogen Ion; LPA(16:1(9Z)/0:0); NAD; NADH; PA(16:1(9Z)/20:4(5Z,8Z,11Z,14Z)); PG(16:1(9Z)/20:4(5Z,8Z,11Z,14Z)); PGP(16:1(9Z)/20:4(5Z,8Z,11Z,14Z)); Palmitoleyl-CoA; Phosphate; Pyrophosphate; Water

Reactions and transport
1. NADH + Dihydroxyacetone phosphate + Hydrogen Ion => NAD + Glycerol 3-phosphate; enzyme: Glycerol-3-phosphate dehydrogenase [NAD(+)], cytoplasmic (GPD1)
2. Palmitoleyl-CoA + Glycerol 3-phosphate => Coenzyme A + LPA(16:1(9Z)/0:0); enzyme: Glycerol-3-phosphate acyltransferase 1, mitochondrial (GPAM)
3. LPA(16:1(9Z)/0:0) + Arachidonyl-CoA => Coenzyme A + PA(16:1(9Z)/20:4(5Z,8Z,11Z,14Z)); enzyme: 1-acyl-sn-glycerol-3-phosphate acyltransferase epsilon (AGPAT5)
4. Cytidine triphosphate + PA(16:1(9Z)/20:4(5Z,8Z,11Z,14Z)) => Pyrophosphate + CDP-DG(16:1(9Z)/20:4(5Z,8Z,11Z,14Z)); enzyme: Phosphatidate cytidylyltransferase 2 (CDS2); EC 2.7.7.41
5. CDP-DG(16:1(9Z)/20:4(5Z,8Z,11Z,14Z)) + Glycerol 3-phosphate => Cytidine monophosphate + PGP(16:1(9Z)/20:4(5Z,8Z,11Z,14Z)); enzyme: CDP-diacylglycerol--glycerol-3-phosphate 3-phosphatidyltransferase, mitochondrial (PGS1); EC 2.7.8.5
6. Water + PGP(16:1(9Z)/20:4(5Z,8Z,11Z,14Z)) => Phosphate + PG(16:1(9Z)/20:4(5Z,8Z,11Z,14Z)); enzyme: Phosphatidylglycerophosphatase and protein-tyrosine phosphatase 1 (PTPMT1)
7. PG(16:1(9Z)/20:4(5Z,8Z,11Z,14Z)) + CDP-DG(22:6(4Z,7Z,10Z,13Z,16Z,19Z)/22:6(4Z,7Z,10Z,13Z,16Z,19Z)) => Cytidine monophosphate + CL(16:1(9Z)/20:4(5Z,8Z,11Z,14Z)/22:6(4Z,7Z,10Z,13Z,16Z,19Z)/22:6(4Z,7Z,10Z,13Z,16Z,19Z)); enzyme: Cardiolipin synthase (CRLS1)

Linked pathways
Glycolysis via Dihydroxyacetone phosphate

References
PMID 16678169, PMID 21173190, PMID 22409430, PMID 18238778, PMID 16460752, PMID 24549054, PMID 7772607, PMID 14702039, PMID 17974005